Mismatch repair - Flavobacterium psychrophilum FPG3
KEGG pathway fpo03430
Organism: Flavobacterium psychrophilum FPG3 (Prokaryotes > Bacteria > Bacteroidota > Flavobacterium)
The steps and any description are KEGG's general ones. This genome's genes are matched to them by orthology.
Only part of this genome's gene assignments is listed here.
Class: Genetic Information Processing > Replication and repair

Genes
* FPG3_08795: DNA ligase [K01972; EC 6.5.1.2]
* FPG3_01845: DNA polymerase III subunit alpha [K02337; EC 2.7.7.7]
* FPG3_04080: DNA polymerase III subunit beta [K02338; EC 2.7.7.7]
* FPG3_11025: DNA polymerase III subunit delta [K02340; EC 2.7.7.7]
* FPG3_00105: DNA polymerase III subunit delta' [K02341; EC 2.7.7.7]
* FPG3_03510: DNA polymerase III subunit epsilon [K02342; EC 2.7.7.7]
* FPG3_04585: DNA polymerase III subunit epsilon [K02342; EC 2.7.7.7]
* FPG3_08475: exonuclease [K02342; EC 2.7.7.7]
* FPG3_10460: exonuclease [K02342; EC 2.7.7.7]
* FPG3_10575: DNA polymerase III subunits gamma and tau [K02343; EC 2.7.7.7]
* FPG3_00455: single-stranded DNA-binding protein [K03111]
* FPG3_09730: single-stranded DNA-binding protein [K03111]
* FPG3_10945: DNA mismatch repair protein MutS [K07456]
